One subsystem of Enterococcus faecium 504 (maitevs/proyecto_redes), a genome-scale metabolic model of Enterococcus faecium 504: 14 reactions and 14 genes.
The model file names no subsystems; reactions are grouped by the subsystem or pathway that their identifiers have in BiGG, VMH, KEGG or MetaCyc, so a group may be only a fragment of its pathway.

1. S-Adenosyl-L-methionine:zymosterol C-methyltransferase
   S-Adenosyl-L-methionine + Zymosterol ⇌ S-Adenosyl-L-homocysteine + Fecosterol + H+  (cytosol)
   Genes: E6A31_RS05195 or HMPREF1347_RS15420

2. S-Adenosyl-L-methionine: Cycloartenol Methyltransferase
   S-Adenosyl-L-methionine + Cycloartenol ⇌ 24-Methylenecycloartanol + S-Adenosyl-L-homocysteine + H+  (cytosol)
   Genes: E6A31_RS05195 or HMPREF1347_RS15420

3. S-Adenosyl-L-methionine:5,7,4-trihydroxyflavone 4-O-methyltransferase
   S-Adenosyl-L-methionine + Apigenin ⇌ Acacetin + S-Adenosyl-L-homocysteine + H+  (cytosol)
   Genes: WP_002302000.1 or HMPREF1347_RS10015

4. Hydroxycinnamoyl-CoA:anthocyanidin 3,5-diglucoside 5-O-glucoside-6-O-hydroxycinnamoyltransferase
   Caffeoyl-CoA + Pelargonidin 3,5-di-beta-D-glucoside ⇌ CoA + H+ + Pelargonidin 3-glucoside 5-caffeoylglucoside  (cytosol)
   Genes: HMPREF1347_RS14630

5. Hydroxycinnamoyl-CoA:anthocyanidin 3,5-diglucoside 5-O-glucoside-6-O-hydroxycinnamoyltransferase
   Caffeoyl-CoA + Delphinidin 3,5-diglucoside ⇌ CoA + Delphinidin 3-glucoside 5-caffoyl-glucoside  (cytosol)
   Genes: HMPREF1347_RS14630

6. Hydroxycinnamoyl-CoA:anthocyanidin 3,5-diglucoside 5-O-glucoside-6-O-hydroxycinnamoyltransferase
   4-coumaroyl-CoA(4-) + Pelargonidin 3,5-di-beta-D-glucoside ⇌ CoA + Pelargonidin 3-O-beta-D-glucoside 5-O-(6-coumaroyl-beta-D-glucoside) + H+  (cytosol)
   Genes: HMPREF1347_RS14630

7. Hydroxycinnamoyl-CoA:anthocyanidin 3,5-diglucoside 5-O-glucoside-6-O-hydroxycinnamoyltransferase
   4-coumaroyl-CoA(4-) + Delphinidin 3,5-diglucoside ⇌ Delphinidin 3-O-beta-D-glucoside 5-O-(6-coumaroyl-beta-D-glucoside) + CoA  (cytosol)
   Genes: HMPREF1347_RS14630

8. Hydroxycinnamoyl-CoA:anthocyanidin 3,5-diglucoside 5-O-glucoside-6-O-hydroxycinnamoyltransferase
   Caffeoyl-CoA + Cyanin ⇌ CoA + Cyanidin 3-glucoside 5-caffeoylglucoside  (cytosol)
   Genes: HMPREF1347_RS14630

9. Hydroxycinnamoyl-CoA:anthocyanidin 3,5-diglucoside 5-O-glucoside-6-O-hydroxycinnamoyltransferase
   4-coumaroyl-CoA(4-) + Cyanin ⇌ Cyanidin 3-O-beta-D-glucoside 5-O-(6-coumaroyl-beta-D-glucoside) + CoA  (cytosol)
   Genes: HMPREF1347_RS14630

10. (R)-mandelate:NAD+ 2-oxidoreductase
   NAD+ + (R)-Mandelate ⇌ Benzoylformate + H+ + NADH  (cytosol)
   Genes: E6A31_RS02070 or HMPREF1347_RS15485

11. (R)-(+)-Citronellal:NAD+ Oxidoreductase
   H2O + NAD+ + (R)-(+)-Citronellal ⇌ Citronellate + 2 H+ + NADH  (cytosol)
   Genes: HMPREF1347_RS15485 or E6A31_RS02070

12. (S)-(-)-Citronellal:NAD+ Oxidoreductase
   H2O + NAD+ + (S)-3,7-Dimethyloct-6-enal ⇌ Citronellate + 2 H+ + NADH  (cytosol)
   Genes: E6A31_RS02070 or HMPREF1347_RS15485

13. Violaxanthin-neoxanthin isomerase (epoxide-opening)
   Violaxanthin ⇌ Neoxanthin  (cytosol)
   Genes: HMPREF1347_RS07665 or HMPREF1347_RS10615 or WP_002375875.1 or WP_002339351.1 or WP_002327856.1 or E6A31_RS02800 or HMPREF1347_RS09190

14. Violaxanthin-neoxanthin isomerase (epoxide-opening)
   9-cis-Neoxanthin ⇌ 9-cis-Violaxanthin  (cytosol)
   Genes: E6A31_RS02800 or HMPREF1347_RS09190 or HMPREF1347_RS07665 or HMPREF1347_RS10615 or WP_002375875.1 or WP_002339351.1 or WP_002327856.1

Subsystem: Flavonoid, isoflavonoid, and polyphenol metabolism